ABC transporters - Streptococcus thermophilus LMG 18311
KEGG pathway stl02010
Organism: Streptococcus thermophilus LMG 18311 (Prokaryotes > Bacteria > Bacilli > Streptococcus)
Derived from the reference map by orthology, which does not show that the pathway is active here.
Class: Environmental Information Processing > Membrane transport

Interactions and regulation (reference wiring, genes placed by orthology)
- Orthophosphate is linked to the complex of pstB1/pstB2 + pstC2 + pstC1 + pstS (relation type not given).
- L-Glutamine is linked to the complex of gnlQ + gnlP (relation type not given).
- L-Aspartate/L-Glutamate/L-Glutamine is linked to the complex of stu1162 [peb1A] + stu1163 [peb1B]/stu1164 [peb1B] + stu1161 [peb1C] (relation type not given).
- Spermidine/Putrescine is linked to the complex of potA + potB + potC + potD (relation type not given).
- L-Cystine is linked to the complex of stu1652 [tcyC] + stu0976 [tcyB]/stu0977 [tcyB]/stu1653 [tcyB] + stu0296 [tcyA]/stu1654 [tcyA] (relation type not given).
- L-Arginine/L-Lysine/L-Histidine is linked to the complex of stu1492 [artP]/stu1494 [artP]/stu1495 [artP] + stu0605 [artQ] + stu0606 [artR] (relation type not given).
- Betaine/Choline/L-Proline is linked to the complex of proV + proWX/proWZ + proWY (relation type not given).
- Galactose oligosaccharide/Cyclomaltodextrin/Maltodextrin is linked to the complex of stu1017 [ganP] + stu1016 [cycB] (relation type not given).
- L-Lysine is linked to the complex of stu0158 [lysY] + stu0159 [lysX1] (relation type not given).
- L-Valine/L-Leucine/L-Isoleucine is linked to the complex of livF + livG + livM + livH + livJ (relation type not given).
- Bacitracin is linked to the complex of stu1334 [braD] + stu1333 [braE] (relation type not given).
- D-Methionine is linked to the complex of stu0301 [metN] + stu0302 [metI] + stu0297 [metQ]/stu1633 [metQ] (relation type not given).
- Oligopeptide is linked to the complex of optF/amiF1/stu1447 [oppF] + amiE group (amiE, stu0174 [oppD], stu0175 [oppD], stu0176 [oppD]) + amiD/stu0172 [oppC]/stu0173 [oppC] + amiC + amiA2 group (amiA2, amiA3, stu0170 [oppA], stu1442 [oppA]) (relation type not given).
- Adenosine/Inosine/Uridine is linked to the complex of stu0808 [bmpA] + stu0811 [nupC] + stu0809 [nupA] + stu0810 [nupB] (relation type not given).
- Zinc cation is linked to the complex of adcC + adcB + adcA (relation type not given).
- Cobalt ion is linked to the complex of stu0289 [cbiQ]/stu0310 [cbiQ] + cbiM + stu0290 [cbiO] (relation type not given).
- Nickel is linked to the complex of stu0289 [cbiQ]/stu0310 [cbiQ] + cbiM + stu0290 [cbiO] (relation type not given).
- Biotin is linked to bioY1/bioY2 (relation type not given).
- Biotin is linked to the complex of stu0311 [ecfT]/stu2007 [ecfT] + stu2009 [ecfA1] + bioY1/bioY2 + stu2008 [ecfA2] (relation type not given).

Genes
- potD (stu1535): Polyamine (putrescine/spermidine) ABC uptake transporter subtrate binding protein [K11069]
- potC (stu1536): Polyamine (putrescine/spermidine) ABC uptake transporter membrane-spanning protein [K11070]
- potB (stu1537): Polyamine (putrescine/spermidine) ABC uptake transporter membrane-spanning protein [K11071]
- potA (stu1538): Polyamine (putrescine/spermidine) ABC uptake transporter ATP-binding protein [K11072; EC 7.6.2.11]
- proWY (stu1311): choline/proline/glycine betaine ABC uptake transporter substrate binding protein [K05845]
- proWX (stu1309): choline/proline/glycine betaine ABC uptake transporter membrane-spanning protein [K05846]
- proWZ (stu1312): choline/proline/glycine betaine ABC uptake transporter membrane-spanning protein [K05846]
- proV (stu1310): choline/proline/glycine betaine ABC uptake transporter ATP-binding protein [K05847; EC 7.6.2.9]
- stu1016: maltose/maltodextrin ABC uptake transporter substrate-binding protein, truncated [K15770]
- stu1017: maltose/maltodextrin ABC uptake transporter membrane-spanning protein, truncated [K15771]
- stu0808: hypothetical protein [K07335]
- stu0810: carbohydrate ABC uptake transporter membrane-spanning protein [K23535]
- stu0811: carbohydrate ABC uptake transporter membrane-spanning protein [K23536]
- stu0809: carbohydrate ABC uptake transporter ATP-binding protein [K23537]
- pstS (stu1001): phosphate ABC uptake transporter substrate binding protein [K02040]
- pstC1 (stu1002): phosphate ABC uptake transporter membrane-spanning protein [K02037]
- pstC2 (stu1003): phosphate ABC uptake transporter membrane-spanning protein [K02038]
- pstB1 (stu1004): phosphate ABC uptake transporter ATP-binding protein [K02036; EC 7.3.2.1]
- pstB2 (stu1005): phosphate ABC uptake transporter ATP-binding protein [K02036; EC 7.3.2.1]
- gnlP (stu1501): glutamine ABC uptake transporter membrane-spanning protein [K10036, K10037]
- gnlQ (stu1502): glutamine ABC uptake transporter ATP-binding protein [K10038; EC 7.4.2.1]
- stu1162: polar amino acid ABC uptake transporter substrate binding protein [K10039]
- stu1163: polar amino acid ABC uptake transporter membrane-spanning protein [K10040]
- stu1164: polar amino acid ABC uptake transporter membrane-spanning protein [K10040]
- stu1161: polar amino acid ABC uptake transporter ATP-binding protein [K10041; EC 7.4.2.1]
- stu0296: polar amino acid ABC uptake transporter substrate binding protein [K02424]
- stu1654: polar amino acid ABC uptake transporter substrate binding protein [K02424]
- stu0976: amino acid ABC uptake transporter membrane-spanning protein, truncated [K10009]
- stu0977: amino acid ABC uptake transporter membrane-spanning protein, truncated [K10009]
- stu1653: polar amino acid ABC uptake transporter membrane-spanning protein [K10009]
- stu1652: polar amino acid ABC uptake transporter ATP-binding protein [K10010; EC 7.4.2.1]
- stu1492: polar amino acid ABC uptake transporter substrate binding protein [K23059]
- stu1494: polar amino acid ABC uptake transporter substrate binding protein [K23059]
- stu1495: polar amino acid ABC uptake transporter substrate binding protein [K23059]
- stu0605: polar amino acid ABC uptake transporter membrane-spanning protein [K17077]
- stu0606: polar amino acid ABC uptake transporter ATP-binding protein [K23060; EC 7.4.2.1]
- stu0159: polar amino acid ABC uptake transporter substrate binding protein/membrane-spanning protein [K17073]
- stu0158: polar amino acid ABC uptake transporter ATP-binding protein [K17076]
- livJ (stu0359): branched-chain amino acid ABC uptake transporter substrate-binding protein [K01999]
- livH (stu0360): branched-chain amino acid ABC uptake transporter membrane-spanning protein [K01997]
- livM (stu0361): branched-chain amino acid ABC uptake transporter membrane-spanning protein [K01998]
- livG (stu0362): branched-chain amino acid ABC uptake transporter ATP binding protein [K01995]
- livF (stu0363): branched chain amino acid ABC uptake transporter ATP binding protein [K01996]
- stu0297: ABC transporter substrate binding protein [K02073]
- stu1633: Conserved hypothetical protein, putative lipoprotein [K02073]
- stu0302: ABC transporter membrane-spanning protein [K02072]
- stu0301: polar amino acid ABC uptake transporter ATP binding protein [K02071]
- amiA2 (stu0125): oligopeptide ABC uptake transporter substrate-binding protein [K15580]
- stu0170: oligopeptide ABC uptake transporter substrate binding protein, truncated [K15580]
- stu1442: oligopeptide ABC uptake transporter substrate-binding protein, truncated [K15580]
- amiA3 (stu1445): oligopeptide ABC uptake transporter substrate-binding protein [K15580]
- amiC (stu1441): oligopeptide ABC uptake transporter membrane-binding protein [K15581]
- stu0172: oligopeptide ABC uptake transporter membrane-spanning protein, truncated [K15582]
- stu0173: oligopeptide ABC uptake transporter membrane-spanning protein, truncated [K15582]
- amiD (stu1440): oligopeptide ABC uptake transporter membrane-binding protein [K15582]
- stu0174: oligopeptide ABC uptake transporter ATP binding protein, truncated [K15583]
- stu0175: oligopeptide ABC uptake transporter ATP binding protein, truncated [K15583]
- stu0176: oligopeptide ABC uptake transporter ATP binding protein, truncated [K15583]
- amiE (stu1439): oligopeptide ABC uptake transporter ATP-binding protein [K15583]
- optF (stu0178): oligopeptide ABC uptake transporter membrane-spanning protein [K10823]
- amiF1 (stu1438): oligopeptide ABC uptake transporter ATP-binding protein [K10823]
- stu1447: oligopeptide ABC uptake transporter ATP-binding protein, truncated [K10823]
- adcA (stu0860): zinc (Zn2+) ABC uptake transporter substrate binding protein [K09815]
- adcB (stu0187): zinc (Zn2+) ABC uptake transporter membrane-spanning protein [K09816]
- adcC (stu0186): zinc (Zn2+) ABC uptake transporter ATP-binding protein [K09817; EC 7.2.2.20]
- cbiM (stu0288): cobalamin biosynthesis protein, putative transporter [K02007]
- stu0289: ABC transporter membrane-spanning protein [K02008]
- stu0310: ABC transporter membrane-spanning protein, truncated [K02008]
- stu0290: ABC transporter ATP-binding protein [K02006]
- bioY1 (stu0674): biotin synthase [K03523]
- bioY2 (stu1308): biotin synthase [K03523]
- stu0311: ABC transporter membrane-spanning protein, truncated [K16785]
- stu2007: ABC transporter membrane-spanning protein [K16785]
- stu2009: ABC transporter ATP binding protein [K16786; EC 7.-.-.-]
- stu2008: ABC transporter ATP binding protein [K16787; EC 7.-.-.-]
- stu1333: peptide-4 ABC exporter (Pep4E) family, substrate binding/membrane-spanning protein [K19084]
- stu1334: peptide-4 ABC exporter (Pep4E) family, ATP binding protein [K19083]
- ftsX (stu1144): cell division ABC transporter, permease [K09811]
- ftsE (stu1145): cell division ATP-binding protein [K09812]
- stu1694: lipid/multidrug/protein-type ABC exporter, ATP binding/membrane-spanning protein [K18889]
- stu1693: lipid/multidrug/protein-type ABC exporter, ATP binding/membrane-spanning protein [K18890]
- lmrA1 (stu0433): multidrug ABC exporter (DrugE2) family, ATP binding/membrane-spanning protein [K18887]
- stu0538: lipid/multidrug/protein-type ABC exporter, ATP binding/membrane-spanning protein [K18887]
- stu0758: lipid/multidrug/protein-type ABC exporter, ATP binding/membrane-spanning protein [K18887]
- lmrA2 (stu0434): multidrug ABC exporter (DrugE2) family, ATP binding/membrane-spanning protein [K18888]
- stu0539: lipid/multidrug/protein-type ABC exporter, ATP binding/membrane-spanning protein [K18888]
- stu0759: lipid/multidrug/protein-type ABC exporter, ATP binding/membrane-spanning protein [K18888]
- blpA (stu1691): bacteriocin ABC exporter (Pep2E family), ATP binding/membrane-spanning protein [K20344]
